A KEGG organism pathway
Organism: Bacillus thuringiensis Al Hakam (Prokaryotes > Bacteria > Bacilli > Bacillus)
Derived from the reference map by orthology, which does not show that the pathway is active here.

Reaction sequence 1
Step 1: 3-Dehydroshikimate => 3,4-Dihydroxybenzoate. 3-Dehydroshikimate <=> 3,4-Dihydroxybenzoate + H2O (R01627, EC 4.2.1.118). Catalysed by 3-dehydroshikimate dehydratase: BALH_1758.
Step 2: 3,4-Dihydroxybenzoate => (3,4-Dihydroxybenzoyl)adenylate. ATP + 3,4-Dihydroxybenzoate <=> Diphosphate + (3,4-Dihydroxybenzoyl)adenylate (R12576, EC 6.2.1.62). Catalysed by 3,4-dihydroxybenzoate---[aryl-carrier protein] ligase: BALH_1755.
Step 3: (3,4-Dihydroxybenzoyl)adenylate => 3,4-Dihydroxybenzoyl-[aryl-carrier protein]. (3,4-Dihydroxybenzoyl)adenylate + Aryl-carrier protein <=> AMP + 3,4-Dihydroxybenzoyl-[aryl-carrier protein] (R12577, EC 6.2.1.62). Catalysed by 3,4-dihydroxybenzoate---[aryl-carrier protein] ligase: BALH_1755.
Step 4: New starting compound: Spermidine + Citrate => N-Citryl-spermidine. Spermidine + Citrate + ATP <=> N-Citryl-spermidine + AMP + Diphosphate (R12596, EC 6.3.2.-). Catalysed by spermidine-citrate ligase: BALH_1753.
Step 5: N-Citryl-spermidine => N8,N'8-Citryl-bis(spermidine). N-Citryl-spermidine + Spermidine + ATP <=> N8,N'8-Citryl-bis(spermidine) + AMP + Diphosphate (R12598, EC 6.3.2.-). Catalysed by 3,4-dihydroxybenzoyl-citryl-spermidine/N-citryl-spermidine--spermidine ligase: BALH_1754.
Step 6: N8,N'8-Citryl-bis(spermidine) => N1-(3,4-Dihydroxybenzoyl)-N8,N'8-citryl-bis(spermidine). N8,N'8-Citryl-bis(spermidine) + 3,4-Dihydroxybenzoyl-[aryl-carrier protein] <=> N1-(3,4-Dihydroxybenzoyl)-N8,N'8-citryl-bis(spermidine) + Aryl-carrier protein (R12600). Catalysed by petrobactin synthase: BALH_1757.
Step 7: From the product of step 4: N-Citryl-spermidine + 3,4-Dihydroxybenzoyl-[aryl-carrier protein] => N1-(3,4-Dihydroxybenzoyl)-N8-citryl spermidine. N-Citryl-spermidine + 3,4-Dihydroxybenzoyl-[aryl-carrier protein] <=> N1-(3,4-Dihydroxybenzoyl)-N8-citryl spermidine + Aryl-carrier protein (R12597). Catalysed by petrobactin synthase: BALH_1757.
Step 8: N1-(3,4-Dihydroxybenzoyl)-N8-citryl spermidine => N1-(3,4-Dihydroxybenzoyl)-N8,N'8-citryl-bis(spermidine). N1-(3,4-Dihydroxybenzoyl)-N8-citryl spermidine + Spermidine + ATP <=> N1-(3,4-Dihydroxybenzoyl)-N8,N'8-citryl-bis(spermidine) + AMP + Diphosphate (R12599, EC 6.3.2.-). Catalysed by 3,4-dihydroxybenzoyl-citryl-spermidine/N-citryl-spermidine--spermidine ligase: BALH_1754.
Step 9: N1-(3,4-Dihydroxybenzoyl)-N8,N'8-citryl-bis(spermidine) => Petrobactin. N1-(3,4-Dihydroxybenzoyl)-N8,N'8-citryl-bis(spermidine) + 3,4-Dihydroxybenzoyl-[aryl-carrier protein] <=> Petrobactin + Aryl-carrier protein (R12601). Catalysed by petrobactin synthase: BALH_1757.

Further reactions
  Links L-Aspartate 4-semialdehyde and L-2,4-Diaminobutanoate. L-Glutamate + L-Aspartate 4-semialdehyde <=> 2-Oxoglutarate + L-2,4-Diaminobutanoate (R06977, EC 2.6.1.76). Catalysed by diaminobutyrate-2-oxoglutarate transaminase: ectB (BALH_2936).

Other genes on the map
  BALH_1756: conserved hypothetical protein [K24111]

This pathway is Biosynthesis of various siderophores - Bacillus thuringiensis Al Hakam.
KEGG pathway btl00975
Class: Metabolism > Biosynthesis of other secondary metabolites

Modules complete in this genome
  Petrobactin biosynthesis, spermidine => petrobactin (M01060)
